CoA synthesis in Salmonella enterica subsp enterica serovar Enteritidis str 629163
Subsystem of AGORA2 Salmonella enterica subsp enterica serovar Enteritidis str 629163, a genome-scale metabolic model of Salmonella enterica subsp enterica serovar Enteritidis str 629163, version 2.01. It holds 13 reactions and 12 genes.

1. ATP:Pantothenate 4-Phosphotransferase, EC 2.7.1.33
   ATP + pantetheine ⇌ ADP + H+ + Pantetheine 4-phosphate  (cytosol)
   Genes: 891414.3.4237_7.peg

2. Phosphopantetheine Adenylyltransferase (Ec 2.7.7.3)
   ATP + H+ + Pantetheine 4-phosphate → Dephospho-CoA + Diphosphate  (cytosol)
   Genes: 891414.3.713_15.peg

3. Dephospho Coenzyme A Kinase, EC 2.7.1.24
   ATP + Dephospho-CoA → ADP + CoA + H+  (cytosol)
   Genes: 891414.3.2056_12.peg

4. 2 dehydropantoate formaldehyde lyase 3 methyl 2 oxobutanoate forming
   2-Dehydropantoate ⇌ 3-methyl-2-oxobutanoate + formaldehyde  (cytosol)
   Genes: SEEE9163_RS26445

5. 3-methyl-2-oxobutanoate hydroxymethyltransferase, EC 2.1.2.11
   3-methyl-2-oxobutanoate + H2O + 5,10-Methylenetetrahydrofolate → 2-Dehydropantoate + 5,6,7,8-Tetrahydrofolate  (cytosol)
   Genes: 891414.3.2103.peg

6. 2-dehydropantoate 2-reductase, EC 1.1.1.169
   2-Dehydropantoate + H+ + NADPH → NADP+ + (R)-Pantoate  (cytosol)
   Genes: 891414.3.1540.peg or 891414.3.402.peg

7. pantothenate synthase, EC 6.3.2.1
   beta-alanine + ATP + (R)-Pantoate → AMP + H+ + (R)-Pantothenate + Diphosphate  (cytosol)
   Genes: 891414.3.2102.peg

8. Pantothenate Kinase, EC 2.7.1.33
   ATP + (R)-Pantothenate → D-4-Phosphopantothenate + ADP + H+  (cytosol)
   Genes: 891414.3.4237_7.peg

9. Phosphopantothenate-Cysteine Ligase, EC 6.3.2.-, 6.3.2.5
   D-4-Phosphopantothenate + ATP + L-cysteine → N-((R)-4-Phosphopantothenoyl)-L-cysteine + AMP + H+ + Diphosphate  (cytosol)
   Genes: SEEE9163_RS27650

10. Phosphopantothenoylcysteine Decarboxylase, EC 4.1.1.36
   N-((R)-4-Phosphopantothenoyl)-L-cysteine + H+ → CO2 + Pantetheine 4-phosphate  (cytosol)
   Genes: 891414.3.718.peg

11. (R)-4-Phosphopantothenate:L-Cysteine Ligase Ec:6.3.2.5
   D-4-Phosphopantothenate + CTP + L-cysteine → N-((R)-4-Phosphopantothenoyl)-L-cysteine + CMP + H+ + Diphosphate  (cytosol)
   Genes: 891414.3.718.peg

12. acyl-carrier protein synthase, EC 2.7.8.7
   apoprotein + CoA → acyl carrier protein + H+ + adenosine 3,5-bismonophosphate(4-)  (cytosol)
   Genes: SEEE9163_RS26165

13. [acyl-carrier-protein] phosphodiesterase, EC 3.1.4.14
   acyl carrier protein + H2O → apoprotein + H+ + Pantetheine 4-phosphate  (cytosol)
   Genes: SEEE9163_RS31315